EMBL GEMs Megasphaera genomosp type 1 str 28L: Alanine and Aspartate Metabolism
Organism: Megasphaera genomosp type 1 str 28L
6 reactions and 6 genes.
The model file names no subsystems; reactions are grouped by the subsystem or pathway that their identifiers have in BiGG, VMH, KEGG or MetaCyc, so a group may be only a fragment of its pathway.

1. Alanine racemase (ALAR), EC 5.1.1.1
   L-Alanine ⇌ D-Alanine  (cytosol)
   Genes: WP_007390361.1

2. L-alanine transaminase (ALATA_L), EC 2.6.1.2
   2-Oxoglutarate + L-Alanine ⇌ L-Glutamate + Pyruvate  (cytosol)
   Genes: WP_009369463.1 or WP_009381321.1

3. Aspartate transaminase (ASPTA), EC 2.6.1.1
   2-Oxoglutarate + L-Aspartate ⇌ L-Glutamate + Oxaloacetate  (cytosol)
   Genes: WP_007391321.1 or WP_009381431.1

4. L-asparaginase (ASNNpp), EC 3.5.1.38
   L-Asparagine + H2O → L-Aspartate + Ammonium  (periplasm)
   Genes: WP_007391217.1

5. L-asparaginase (ASNN), EC 3.5.1.38
   L-Asparagine + H2O → L-Aspartate + Ammonium  (cytosol)
   Genes: WP_007391217.1

6. Asparagine synthetase (ASNS2), EC 6.3.1.1
   L-Aspartate + ATP + Ammonium → AMP + L-Asparagine + H+ + Diphosphate  (cytosol)
   Genes: WP_007391217.1